Tryptophan metabolism - Actinoalloteichus sp. AHMU CJ021
KEGG pathway acta00380
Organism: Actinoalloteichus sp. AHMU CJ021 (Prokaryotes > Bacteria > Actinomycetota > Actinoalloteichus)
The steps and any description are KEGG's general ones. This genome's genes are matched to them by orthology.
Only part of this genome's gene assignments is listed here.
Class: Metabolism > Amino acid metabolism

Reactions:
L-Formylkynurenine => L-Kynurenine. L-Formylkynurenine + H2O <=> Formate + L-Kynurenine (R01959, EC 3.5.1.9). Catalysed by arylformamidase: C1701_23130.
3-Hydroxy-L-kynurenine => 3-Hydroxyanthranilate. 3-Hydroxy-L-kynurenine + H2O <=> 3-Hydroxyanthranilate + L-Alanine (R02668, EC 3.7.1.3). Catalysed by kynureninase: kynU (C1701_12365).
3-Hydroxyanthranilate => Cinnavalininate. 2 3-Hydroxyanthranilate + 4 Oxygen <=> Cinnavalininate + 2 Superoxide + 2 Hydrogen peroxide + 2 H+ (R02670, EC 1.11.1.6). Catalysed by catalase: C1701_09850, katE (C1701_20785).
Indole-3-acetaldehyde => Indole-3-acetate. Indole-3-acetaldehyde + NAD+ + H2O <=> Indole-3-acetate + NADH + H+ (R02678, EC 1.2.1.3). Catalysed by aldehyde dehydrogenase (NAD+): C1701_01315, C1701_14210.
L-Formylkynurenine => Formylanthranilate. L-Formylkynurenine + H2O <=> Formylanthranilate + L-Alanine (R03936, EC 3.7.1.3). Catalysed by kynureninase: kynU.
Formylanthranilate => Anthranilate. Formylanthranilate + H2O <=> Formate + Anthranilate (R00988, EC 3.5.1.9). Catalysed by arylformamidase: C1701_23130.
L-Kynurenine => Anthranilate. L-Kynurenine + H2O <=> Anthranilate + L-Alanine (R00987, EC 3.7.1.3). Catalysed by kynureninase: kynU.
3-Hydroxykynurenamine => 4,8-Dihydroxyquinoline. 3-Hydroxykynurenamine + Oxygen <=> 4,8-Dihydroxyquinoline + Ammonia + Hydrogen peroxide (R04907, EC 1.4.3.4). Catalysed by monoamine oxidase: C1701_01860.
2-Oxoadipate => Glutaryl-CoA. 2-Oxoadipate + CoA + NAD+ <=> Glutaryl-CoA + CO2 + NADH + H+ (R01933, EC 1.2.1.-). Catalysed by dihydrolipoyl dehydrogenase: lpdA (C1701_05675), lpdA (C1701_20445).
Crotonoyl-CoA => (S)-3-Hydroxybutanoyl-CoA. (S)-3-Hydroxybutanoyl-CoA <=> Crotonoyl-CoA + H2O (R03026, EC 4.2.1.17). Catalysed by enoyl-CoA hydratase: C1701_00620, C1701_06630.
Acetoacetyl-CoA => Acetyl-CoA. 2 Acetyl-CoA <=> CoA + Acetoacetyl-CoA (R00238, EC 2.3.1.9). Catalysed by acetyl-CoA C-acetyltransferase: C1701_01320, C1701_07900, C1701_16460, C1701_17845.
5-Hydroxy-N-formylkynurenine => 5-Hydroxykynurenine. 5-Hydroxy-N-formylkynurenine + H2O <=> 5-Hydroxykynurenine + Formate (R04911, EC 3.5.1.9). Catalysed by arylformamidase: C1701_23130.
5-Hydroxykynurenamine => 4,6-Dihydroxyquinoline. 5-Hydroxykynurenamine + H2O + Oxygen <=> 4,6-Dihydroxyquinoline + Ammonia + Hydrogen peroxide + H2O (R04908, EC 1.4.3.4). Catalysed by monoamine oxidase: C1701_01860.
Serotonin => 5-Hydroxyindoleacetaldehyde. Serotonin + H2O + Oxygen <=> 5-Hydroxyindoleacetaldehyde + Ammonia + Hydrogen peroxide (R02908, EC 1.4.3.4). Catalysed by monoamine oxidase: C1701_01860.
5-Hydroxyindoleacetaldehyde => 5-Hydroxyindoleacetate. 5-Hydroxyindoleacetaldehyde + NAD+ + H2O <=> 5-Hydroxyindoleacetate + H+ + NADH (R04903, EC 1.2.1.3). Catalysed by aldehyde dehydrogenase (NAD+): C1701_01315, C1701_14210.
Tryptamine => Indole-3-acetaldehyde. Tryptamine + H2O + Oxygen <=> Indole-3-acetaldehyde + Ammonia + Hydrogen peroxide (R02173, EC 1.4.3.4). Catalysed by monoamine oxidase: C1701_01860.
